Metabolism of xenobiotics by cytochrome P450 in an organism or community that the file does not name
Subsystem of 214675.23.man (O2U/Lepto-Gluc-Metab), a genome-scale metabolic model of an organism or community that the file does not name. It holds 20 reactions and 11 genes.
The model file names no subsystems; reactions are grouped by the subsystem or pathway that their identifiers have in BiGG, VMH, KEGG or MetaCyc, so a group may be only a fragment of its pathway.
The model names genes by KEGG entries, such as rsm:CMR15_20106. These are probably homologs, not this organism's own genes.

1. glutathione-S-transferase (rxn16246_c), EC 2.5.1.18
   2,3-Epoxyaflatoxin B1 + GSH ⇌ Aflatoxin B1exo-8,9-epoxide-GSH  (cytosol)
   Genes: rsm:CMR15_20106 or sjp:SJA_C1-19860 or pma:Pro_0130 or lil:LA_2623 or lil:LA_0595 or rso:RSc0992

2. 1,1-Dichloroethylene-Epoxide:Glutathione S-(Chloroepoxyethyl)Transferase [2-(S-Glutathionyl)Acetyl-Chloride-Forming] (rxn04895_c), EC 2.5.1.18
   2,2-Dichlorooxirane + GSH ⇌ 2-(S-Glutathionyl)acetyl chloride + H+ + Cl-  (cytosol)
   Genes: rsm:CMR15_20106 or sjp:SJA_C1-19860 or pma:Pro_0130 or lil:LA_2623 or lil:LA_0595 or rso:RSc0992

3. Trichloroethene:Glutathione S-(1,2-Dichlorovinyl)Transferase (rxn04903_c), EC 2.5.1.18
   TCE + GSH ⇌ DCVG + H+ + Cl-  (cytosol)
   Genes: rsm:CMR15_20106 or sjp:SJA_C1-19860 or pma:Pro_0130 or lil:LA_2623 or lil:LA_0595 or rso:RSc0992

4. 2-(S-Glutathionyl)Acetyl-Chloride:Glutathione 2-(S-Glutathionyl)Acetyltransferase (rxn07181_c), EC 2.5.1.18
   GSH + 2-(S-Glutathionyl)acetyl chloride ⇌ 2-(S-Glutathionyl)acetyl glutathione + H+ + Cl-  (cytosol)
   Genes: rsm:CMR15_20106 or sjp:SJA_C1-19860 or pma:Pro_0130 or lil:LA_2623 or lil:LA_0595 or rso:RSc0992

5. Chloroacetyl-Chloride:Glutathione S-Chloroacetyltransferase (rxn04896_c), EC 2.5.1.18
   Chloroacetyl chloride + GSH ⇌ S-(2-Chloroacetyl)glutathione + H+ + Cl-  (cytosol)
   Genes: rsm:CMR15_20106 or sjp:SJA_C1-19860 or pma:Pro_0130 or lil:LA_2623 or lil:LA_0595 or rso:RSc0992

6. 1-Nitro-5-Hydroxy-6-Glutathionyl-5,6-Dihydronaphthalene Glutathione-Lyase (Epoxide-Forming) (rxn04832_c), EC 2.5.1.18
   1-Nitronaphthalene-5,6-oxide + GSH ⇌ 1-Nitro-5-hydroxy-6-glutathionyl-5,6-dihydronaphthalene  (cytosol)
   Genes: rsm:CMR15_20106 or sjp:SJA_C1-19860 or pma:Pro_0130 or lil:LA_2623 or lil:LA_0595 or rso:RSc0992

7. 1-Nitro-7-Hydroxy-8-Glutathionyl-7,8-Dihydronaphthalene Glutathione-Lyase (Epoxide-Forming) (rxn04830_c), EC 2.5.1.18
   1-Nitronaphthalene-7,8-oxide + GSH ⇌ 1-Nitro-7-hydroxy-8-glutathionyl-7,8-dihydronaphthalene  (cytosol)
   Genes: rsm:CMR15_20106 or sjp:SJA_C1-19860 or pma:Pro_0130 or lil:LA_2623 or lil:LA_0595 or rso:RSc0992

8. 2,3-Dihydro-2-S-Glutathionyl-3-Hydroxy Bromobenzene Glutathione-Lyase (Epoxide-Forming) (rxn04873_c), EC 2.5.1.18
   Bromobenzene-2,3-oxide + GSH ⇌ 2,3-Dihydro-2-S-glutathionyl-3-hydroxy bromobenzene  (cytosol)
   Genes: rsm:CMR15_20106 or sjp:SJA_C1-19860 or pma:Pro_0130 or lil:LA_2623 or lil:LA_0595 or rso:RSc0992

9. 7,8-dihydro-7-hydroxy-8-S-glutathionyl-benzo[a]pyrene hydrolase (rxn15652_c), EC 2.5.1.18
   Benzo[a]pyrene-cis-7,8-dihydrodiol + GSH ⇌ 7,8-Dihydro-7-hydroxy-8-S-glutathionyl-benzo[a]pyrene + H2O  (cytosol)
   Genes: rsm:CMR15_20106 or sjp:SJA_C1-19860 or pma:Pro_0130 or lil:LA_2623 or lil:LA_0595 or rso:RSc0992

10. (1S)-Hydroxy-(2S)-Glutathionyl-1,2-Dihydronaphthalene Glutathione-Lyase (Epoxide-Forming) (rxn04811_c), EC 2.5.1.18
   (1S,2R)-Naphthalene epoxide + GSH ⇌ (1S)-Hydroxy-(2S)-glutathionyl-1,2-dihydronaphthalene  (cytosol)
   Genes: rsm:CMR15_20106 or sjp:SJA_C1-19860 or pma:Pro_0130 or lil:LA_2623 or lil:LA_0595 or rso:RSc0992

11. S-(2,2-Dichloro-1-Hydroxy)Ethyl-Glutathione 2,2-Dichloroacetaldehyde-Lyase (Glutathione-Forming) (rxn04894_c), EC 2.5.1.18
   2,2-Dichloroacetaldehyde + GSH ⇌ S-(2,2-Dichloro-1-hydroxy)ethyl glutathione  (cytosol)
   Genes: rsm:CMR15_20106 or sjp:SJA_C1-19860 or pma:Pro_0130 or lil:LA_2623 or lil:LA_0595 or rso:RSc0992

12. 4,5-Dihydro-4-Hydroxy-5-S-Glutathionyl-Benzo[A]Pyrene Glutathione-Lyase (Epoxide-Forming) (rxn04886_c), EC 2.5.1.18
   Benzo[a]pyrene-4,5-oxide + GSH ⇌ 4,5-Dihydro-4-hydroxy-5-S-glutathionyl-benzo[a]pyrene  (cytosol)
   Genes: rsm:CMR15_20106 or sjp:SJA_C1-19860 or pma:Pro_0130 or lil:LA_2623 or lil:LA_0595 or rso:RSc0992

13. 2-Bromoacetaldehyde:Glutathione S-(Formylmethyl)Transferase (rxn31883_c), EC 2.5.1.18
   2-Bromoacetaldehyde + GSH ⇌ HBr + S-(Formylmethyl)glutathione + H+  (cytosol)
   Genes: rsm:CMR15_20106 or sjp:SJA_C1-19860 or pma:Pro_0130 or lil:LA_2623 or lil:LA_0595 or rso:RSc0992

14. 1,2-Dibromoethane:Glutathione Ethylenetransferase (rxn32152_c), EC 2.5.1.18
   1,2-Dibromoethane + GSH ⇌ Glutathione episulfonium ion + H+ + 2 HBr  (cytosol)
   Genes: rsm:CMR15_20106 or sjp:SJA_C1-19860 or pma:Pro_0130 or lil:LA_2623 or lil:LA_0595 or rso:RSc0992

15. (1R)-Glutathionyl-(2R)-Hydroxy-1,2-Dihydronaphthalene Glutathione-Lyase (Epoxide-Forming) (rxn04810_c), EC 2.5.1.18
   GSH + (1S,2R)-Naphthalene epoxide ⇌ (1R)-Glutathionyl-(2R)-hydroxy-1,2-dihydronaphthalene  (cytosol)
   Genes: rsm:CMR15_20106 or sjp:SJA_C1-19860 or pma:Pro_0130 or lil:LA_2623 or lil:LA_0595 or rso:RSc0992

16. 3,4-Dihydro-3-Hydroxy-4-S-Glutathionyl Bromobenzene Glutathione-Lyase (Epoxide-Forming) (rxn04872_c), EC 2.5.1.18
   Bromobenzene-3,4-oxide + GSH ⇌ 3,4-Dihydro-3-hydroxy-4-S-glutathionyl bromobenzene  (cytosol)
   Genes: rsm:CMR15_20106 or sjp:SJA_C1-19860 or pma:Pro_0130 or lil:LA_2623 or lil:LA_0595 or rso:RSc0992

17. 1-Nitro-5-Glutathionyl-6-Hydroxy-5,6-Dihydronaphthalene Glutathione-Lyase (Epoxide-Forming) (rxn04833_c), EC 2.5.1.18
   GSH + 1-Nitronaphthalene-5,6-oxide ⇌ 1-Nitro-5-glutathionyl-6-hydroxy-5,6-dihydronaphthalene  (cytosol)
   Genes: rsm:CMR15_20106 or sjp:SJA_C1-19860 or pma:Pro_0130 or lil:LA_2623 or lil:LA_0595 or rso:RSc0992

18. (1R)-Hydroxy-(2R)-Glutathionyl-1,2-Dihydronaphthalene Glutathione-Lyase (Epoxide-Forming) (rxn04809_c), EC 2.5.1.18
   (1R,2S)-Naphthalene epoxide + GSH ⇌ (1R)-Hydroxy-(2R)-glutathionyl-1,2-dihydronaphthalene  (cytosol)
   Genes: rsm:CMR15_20106 or sjp:SJA_C1-19860 or pma:Pro_0130 or lil:LA_2623 or lil:LA_0595 or rso:RSc0992

19. 1-Nitro-7-Glutathionyl-8-Hydroxy-7,8-Dihydronaphthalene Glutathione-Lyase (Epoxide-Forming) (rxn04831_c), EC 2.5.1.18
   GSH + 1-Nitronaphthalene-7,8-oxide ⇌ 1-Nitro-7-glutathionyl-8-hydroxy-7,8-dihydronaphthalene  (cytosol)
   Genes: rsm:CMR15_20106 or sjp:SJA_C1-19860 or pma:Pro_0130 or lil:LA_2623 or lil:LA_0595 or rso:RSc0992

20. Trichloroethanol:NAD+ oxidoreductase (rxn32682_c), EC 1.1.1.1
   Chloral hydrate + NADH + H+ ⇌ Trichloroethanol + H2O + NAD  (cytosol)
   Genes: lil:LA_3354 or tpe:Tpen_1516 or lic:LIC_11357 or bxe:Bxe_C1266 or lil:LA_0325